# Cardiolipin Biosynthesis CL(i-13:0/i-17:0/i-18:0/i-13:0) (SMP0058729, PW059654)

Organism: Homo sapiens
Category: Disease

## Reactions
1. NADH + Dihydroxyacetone phosphate + Hydrogen Ion => NAD + Glycerol 3-phosphate; catalyst: Glycerol-3-phosphate dehydrogenase [NAD(+)], cytoplasmic (GPD1)
2. Isotridecanoyl-CoA + Glycerol 3-phosphate => Coenzyme A + LPA(i-13:0/0:0); catalyst: Glycerol-3-phosphate acyltransferase 1, mitochondrial (GPAM)
3. LPA(i-13:0/0:0) + Isoheptadecanoyl-CoA => Coenzyme A + PA(i-13:0/i-17:0); catalyst: 1-acyl-sn-glycerol-3-phosphate acyltransferase epsilon (AGPAT5)
4. Cytidine triphosphate + PA(i-13:0/i-17:0) => CDP-DG(i-13:0/i-17:0) + Pyrophosphate; catalyst: Phosphatidate cytidylyltransferase 2 (CDS2); EC 2.7.7.41
5. CDP-DG(i-13:0/i-17:0) + Glycerol 3-phosphate => Cytidine monophosphate + PGP(i-13:0/i-17:0); catalyst: CDP-diacylglycerol--glycerol-3-phosphate 3-phosphatidyltransferase, mitochondrial (PGS1); EC 2.7.8.5
6. Water + PGP(i-13:0/i-17:0) => PG(i-13:0/i-17:0) + Phosphate; catalyst: Phosphatidylglycerophosphatase and protein-tyrosine phosphatase 1 (PTPMT1)
7. PG(i-13:0/i-17:0) + CDP-DG(i-18:0/i-13:0) => Cytidine monophosphate + CL(i-13:0/i-17:0/i-18:0/i-13:0); catalyst: Cardiolipin synthase (CRLS1)

## Linked pathways
Glycolysis via Dihydroxyacetone phosphate

## Proteins
Phosphatidate cytidylyltransferase 2 (CDS2, O95674); Cardiolipin synthase (CRLS1, Q9UJA2); CDP-diacylglycerol--glycerol-3-phosphate 3-phosphatidyltransferase, mitochondrial (PGS1, Q32NB8); Glycerol-3-phosphate acyltransferase 1, mitochondrial (GPAM, Q9HCL2); Glycerol-3-phosphate dehydrogenase [NAD(+)], cytoplasmic (GPD1, P21695); Phosphatidylglycerophosphatase and protein-tyrosine phosphatase 1 (PTPMT1, Q8WUK0); 1-acyl-sn-glycerol-3-phosphate acyltransferase epsilon (AGPAT5, Q9NUQ2)

## Metabolites
CDP-DG(i-13:0/i-17:0); CDP-DG(i-18:0/i-13:0); CL(i-13:0/i-17:0/i-18:0/i-13:0); Coenzyme A; Cytidine monophosphate; Cytidine triphosphate; Dihydroxyacetone phosphate; Glycerol 3-phosphate; Hydrogen Ion; Isoheptadecanoyl-CoA; Isotridecanoyl-CoA; LPA(i-13:0/0:0); NAD; NADH; PA(i-13:0/i-17:0); PG(i-13:0/i-17:0); PGP(i-13:0/i-17:0); Phosphate; Pyrophosphate; Water

## Description
Cardiolipin (CL) is an important component of the inner mitochondrial membrane where it constitutes about 20% of the total lipid composition. It is essential for the optimal function of numerous enzymes that are involved in mitochondrial energy metabolism. (Wikipedia) Cardiolipin biosynthesis occurs mainly in the mitochondria, but there also exists an alternative synthesis route for CDP-diacylglycerol that takes place in the endoplasmic reticulum. This second route may supplement this pathway. All membrane-localized enzymes are coloured dark green in the image. First, dihydroxyacetone phosphate (or glycerone phosphate) from glycolysis is used by the cytosolic enzyme glycerol-3-phosphate dehydrogenase [NAD(+)] to synthesize sn-glycerol 3-phosphate. Second, the mitochondrial outer membrane enzyme glycerol-3-phosphate acyltransferase esterifies an acyl-group to the sn-1 position of sn-glycerol 3-phosphate to form 1-acyl-sn-glycerol 3-phosphate (lysophosphatidic acid or LPA). Third, the enzyme 1-acyl-sn-glycerol-3-phosphate acyltransferase converts LPA into phosphatidic acid (PA or 1,2-diacyl-sn-glycerol 3-phosphate) by esterifying an acyl-group to the sn-2 position of the glycerol backbone. PA is then transferred to the inner mitochondrial membrane to continue cardiolipin synthesis. Fourth, magnesium-dependent phosphatidate cytidylyltransferase catalyzes the conversion of PA into CDP-diacylglycerol. Fifth, CDP-diacylglycerol--glycerol-3-phosphate 3-phosphatidyltransferase synthesizes phosphatidylglycerophosphate (PGP). Sixth, phosphatidylglycerophosphatase and protein-tyrosine phosphatase dephosphorylates PGP to form phosphatidylglycerol (PG). Last, cardiolipin synthase catalyzes the synthesis of cardiolipin by transferring a phosphatidyl group from a second CDP-diacylglycerol to PG. It requires a divalent metal cation cofactor. Newly synthesized cardiolipins undergo remodeling, a process carried out by the enzyme tafazzin. A mutated tafazzin gene disrupts this post-synthetic remodeling and causes Barth syndrome (BTHS), an X-linked human disease (PMID: 16973164). BTHS patients seem to lack acyl specificity and consequently, many potential cardiolipin species can exist (PMID: 16226238).

## References
PMID 16678169, PMID 21173190, PMID 22409430, PMID 18238778, PMID 16460752, PMID 24549054, PMID 7772607, PMID 14702039, PMID 17974005